KBase model GCF_000016765.1: D-Glutamine and D-glutamate metabolism
Organism: Rhizorhabdus wittichii RW1
3 reactions and 3 genes.
The model file names no subsystems; reactions are grouped by the subsystem or pathway that their identifiers have in BiGG, VMH, KEGG or MetaCyc, so a group may be only a fragment of its pathway.

reaction | equation | compartment | EC | gene rule | PMID
rxn02286_c0: UDP-N-acetylmuramate:L-alanine ligase (ADP-forming) | ATP + L-Alanine + UDP-MurNAc => ADP + Phosphate + H+ + UDP-N-acetylmuramoyl-L-alanine | cytosol | 6.3.2.8 | SWIT_RS19940 | -
rxn02008_c0: UDP-N-acetylmuramoyl-L-alanine:D-glutamate ligase(ADP-forming) | ATP + D-Glutamate + UDP-N-acetylmuramoyl-L-alanine => ADP + Phosphate + H+ + UDP-N-acetylmuramoyl-L-alanyl-D-glutamate | cytosol | 6.3.2.9 | SWIT_RS19955 | -
rxn00193_c0: glutamate racemase | L-Glutamate <=> D-Glutamate | cytosol | 5.1.1.3 | SWIT_RS19315 | -